1637511.0 (lanl/friendlyNets): beta-Alanine metabolism
Organism: Bacteroides sp. N54.MGS-20
3 reactions and 3 genes.
The model file names no subsystems; reactions are grouped by the subsystem or pathway that their identifiers have in BiGG, VMH, KEGG or MetaCyc, so a group may be only a fragment of its pathway.

reaction | equation | compartment | EC | gene rule | PMID
rxn00346_c0: L-aspartate 1-carboxy-lyase (beta-alanine-forming) | L-Aspartate + H+ -> beta-Alanine + CO2 | cytosol | 4.1.1.11, 4.1.1.15 | WP_005775741.1 | -
rxn00653_c0: 3-aminopropanal:NAD+ oxidoreductase | NADH + 2 H+ + beta-Alanine <-> 3-Aminopropanal + H2O + NAD | cytosol | 1.2.1.-, 1.2.1.19, 1.2.1.3 | WP_005783329.1 | -
rxn01791_c0: (R)-Pantoate:beta-alanine ligase (AMP-forming) | ATP + beta-Alanine + Pantoate -> PPi + AMP + 2 H+ + PAN | cytosol | 6.3.2.1 | WP_122142880.1 | -